One subsystem of NM10 (wtscott31/megasphaera-mjr8396c-gem), a genome-scale metabolic model of an organism or community that the file does not name: 5 reactions and 8 genes.

1. L-Glutamine amidohydrolase, EC 3.5.1.38, 3.5.1.1
   H2O + L-Glutamine -> NH3 + L-Glutamate  (cytosol)
   Genes: APHY01000038_1_23

2. L-Glutamate:NADP+ oxidoreductase (deaminating), EC 1.4.1.3, 1.4.1.4
   H2O + NADP + L-Glutamate <-> H+ + NH3 + NADPH + 2-Oxoglutarate  (cytosol)
   Genes: (APHY01000003_1_1 and APHY01000077_1_49) or APHY01000011_1_29 or APHY01000069_1_15

3. L-Asparagine amidohydrolase, EC 3.5.1.38, 3.5.1.1
   H2O + L-Asparagine -> NH3 + L-Aspartate  (cytosol)
   Genes: APHY01000038_1_23

4. L-Aspartate ammonia-lyase, EC 4.3.1.1
   L-Aspartate -> NH3 + Fumarate  (cytosol)
   Genes: APHY01000021_1_15 or APHY01000038_1_23 or APHY01000042_1_17 or APHY01000058_1_11

5. D-Glutamine amidohydrolase, EC 3.5.1.38, 3.5.1.1
   H2O + D-Glutamine -> NH3 + D-Glutamate  (cytosol)
   Genes: APHY01000038_1_23

Subsystem: L-glutamate biosynthesis I